glycolysis I (from glucose 6-phosphate) in Stanieria cyanosphaera
Subsystem of Stanieria-Cyanosphaera (paromita98/RECONSTRUCTION-OF-GENOME-SCALE-METABOLIC-MODEL), a genome-scale metabolic model of Stanieria cyanosphaera. It holds 43 reactions and 16 genes.

- 2-Phospho-D-glycerate <-> H2O + Phosphoenolpyruvate in the cytosol. 2-phospho-D-glycerate hydro-lyase (phosphoenolpyruvate-forming) (EC 4.2.1.11), encoded by NC_019748_1_716775_718037. KEGG R00658; MetaNetX MNXR97932.
- H+ + ADP + Phosphoenolpyruvate -> Pyruvate + ATP in the cytosol. ATP:pyruvate 2-O-phosphotransferase (EC 2.7.1.40), encoded by NC_019748_1_1276876_1275155 or NC_019748_1_433252_431846. KEGG R00200; MetaNetX MNXR103371.
- H2O + Pyruvate + ATP -> Phosphate + 3 H+ + AMP + Phosphoenolpyruvate in the cytosol. ATP:pyruvate,water phosphotransferase (EC 2.7.9.2), encoded by NC_019748_1_1254755_1252536 or NC_019748_1_997529_999958 or NC_019765_1_168633_171056. KEGG R00199; MetaNetX MNXR103140.
- H+ + Phosphoenolpyruvate + GDP -> Pyruvate + GTP in the cytosol. GTP:pyruvate 2-O-phosphotransferase (EC 2.7.1.40), encoded by NC_019748_1_1276876_1275155 or NC_019748_1_433252_431846. KEGG R00430; MetaNetX MNXR100460.
- H+ + Phosphoenolpyruvate + CDP -> Pyruvate + CTP in the cytosol. CTP:pyruvate 2-O-phosphotransferase (EC 2.7.1.40), encoded by NC_019748_1_1276876_1275155 or NC_019748_1_433252_431846. KEGG R00572; MetaNetX MNXR103373.
- CTP + D-fructose-6-phosphate -> H+ + CDP + D-fructose-1,6-bisphosphate in the cytosol. CTP:D-fructose-6-phosphate 1-phosphotransferase (EC 2.7.1.11), encoded by NC_019748_1_637072_636005. KEGG R00767; MetaNetX MNXR106674.
- H2O + D-fructose-1,6-bisphosphate -> Phosphate + D-fructose-6-phosphate in the cytosol. D-Fructose-1,6-bisphosphate 1-phosphohydrolase (EC 3.1.3.11), encoded by NC_019748_1_2047004_2048038 or NC_019748_1_3431806_3430820. KEGG R00762; MetaNetX MNXR106670.
- ATP + D-fructose-6-phosphate -> H+ + ADP + D-fructose-1,6-bisphosphate in the cytosol. ATP:D-fructose-6-phosphate 1-phosphotransferase (EC 2.7.1.11), encoded by NC_019748_1_637072_636005. KEGG R00756; MetaNetX MNXR106666.
- D-fructose-1,6-bisphosphate <-> Glycerone-phosphate + Glyceraldehyde3-phosphate in the cytosol. D-fructose-1,6-bisphosphate D-glyceraldehyde-3-phosphate-lyase (glycerone-phosphate-forming) (EC 4.1.2.13, 4.1.2.7), encoded by NC_019748_1_4813923_4814960. KEGG R01068; MetaNetX MNXR99459.
- Glyceraldehyde3-phosphate <-> Glycerone-phosphate in the cytosol. D-glyceraldehyde-3-phosphate aldose-ketose-isomerase (EC 5.3.1.1), encoded by NC_019748_1_310152_310874. KEGG R01015; MetaNetX MNXR104918.
- Sedoheptulose 1,7-bisphosphate <-> Glycerone-phosphate + D-Erythrose4-phosphate in the cytosol. Sedoheptulose 1,7-bisphosphate D-glyceraldehyde-3-phosphate-lyase (EC 4.1.2.13, 4.1.2.7), encoded by NC_019748_1_4813923_4814960. KEGG R01829; MetaNetX MNXR99461.
- D-fructose-1-phosphate <-> Glycerone-phosphate + D-Glyceraldehyde in the cytosol. D-Fructose 1-phosphate D-glyceraldehyde-3-phosphate-lyase (EC 4.1.2.13, 4.1.2.7), encoded by NC_019748_1_4813923_4814960. KEGG R02568; MetaNetX MNXR99460.
- 1,6-di-O-phosphonato-beta-D-fructofuranose <-> Glycerone-phosphate + Glyceraldehyde3-phosphate in the cytosol. beta-D-fructose-1,6-bisphosphate D-glyceraldehyde-3-phosphate-lyase (glycerone-phosphate-forming) (EC 4.1.2.13, 4.1.2.7), encoded by NC_019748_1_4813923_4814960.
- Phosphate + NAD + Glyceraldehyde3-phosphate <-> H+ + NADH + 1,3-Bisphospho-D-glycerate in the cytosol. D-Glyceraldehyde-3-phosphate:NAD+ oxidoreductase(phosphorylating) (EC 1.2.1.12), encoded by NC_019748_1_268209_267211 or NC_019748_1_715552_716580. KEGG R01061; MetaNetX MNXR100040.
- 3-Phosphoglycerate + ATP <-> ADP + 1,3-Bisphospho-D-glycerate in the cytosol. ATP:3-phospho-D-glycerate 1-phosphotransferase (EC 2.7.2.3), encoded by NC_019748_1_2772015_2773208. KEGG R01512; MetaNetX MNXR102538.
- UTP + D-fructose-6-phosphate -> H+ + UDP + D-fructose-1,6-bisphosphate in the cytosol. UTP:D-fructose-6-phosphate 1-phosphotransferase (EC 2.7.1.11), encoded by NC_019748_1_637072_636005. KEGG R00769; MetaNetX MNXR106676.
- ITP + D-fructose-6-phosphate -> H+ + IDP + D-fructose-1,6-bisphosphate in the cytosol. ITP:D-fructose-6-phosphate 1-phosphotransferase (EC 2.7.1.11), encoded by NC_019748_1_637072_636005. KEGG R00770; MetaNetX MNXR106677.
- H+ + Phosphoenolpyruvate + IDP -> Pyruvate + ITP in the cytosol. ITP:pyruvate 2-O-phosphotransferase (EC 2.7.1.40), encoded by NC_019748_1_1276876_1275155 or NC_019748_1_433252_431846. KEGG R00724; MetaNetX MNXR103374.
- ITP + Sedoheptulose7-phosphate -> H+ + IDP + Sedoheptulose 1,7-bisphosphate in the cytosol. ITP:Sedoheptulose 7-phosphate 1-phosphotransferase (EC 2.7.1.11), encoded by NC_019748_1_637072_636005.
- ITP + D-Tagatose 6-phosphate -> H+ + IDP + D-Tagatose 1,6-biphosphate in the cytosol. ITP:D-Tagatose 6-phosphate 1-phosphotransferase (EC 2.7.1.11), encoded by NC_019748_1_637072_636005. KEGG R03239; MetaNetX MNXR108041.
- ITP + 6-O-phosphonato-beta-D-fructofuranose -> H+ + IDP + 1,6-di-O-phosphonato-beta-D-fructofuranose in the cytosol. ITP:D-fructose-6-phosphate 1-phosphotransferase (EC 2.7.1.11), encoded by NC_019748_1_637072_636005.
- H2O + 1,6-di-O-phosphonato-beta-D-fructofuranose -> Phosphate + 6-O-phosphonato-beta-D-fructofuranose in the cytosol. beta-D-Fructose 1,6-bisphosphate 1-phosphohydrolase (EC 3.1.3.11), encoded by NC_019748_1_2047004_2048038 or NC_019748_1_3431806_3430820.
- CTP + 6-O-phosphonato-beta-D-fructofuranose -> H+ + CDP + 1,6-di-O-phosphonato-beta-D-fructofuranose in the cytosol. CTP:D-fructose-6-phosphate 1-phosphotransferase (EC 2.7.1.11), encoded by NC_019748_1_637072_636005.
- H2O + 1,6-di-O-phosphonato-beta-D-fructofuranose -> Phosphate + D-fructose-6-phosphate in the cytosol. Fructose-bisphosphatase (EC 3.1.3.11), encoded by NC_019748_1_2047004_2048038 or NC_019748_1_3431806_3430820.
- D-glucose-6-phosphate <-> D-fructose-6-phosphate in the cytosol. D-glucose-6-phosphate aldose-ketose-isomerase (EC 5.3.1.9), encoded by NC_019748_1_2183164_2184684. KEGG R00771; MetaNetX MNXR106678.
- beta-D-Glucose 6-phosphate <-> D-fructose-6-phosphate in the cytosol. beta-D-Glucose 6-phosphate ketol-isomerase (EC 5.3.1.9), encoded by NC_019748_1_2183164_2184684.
- UTP + 6-O-phosphonato-beta-D-fructofuranose -> H+ + UDP + 1,6-di-O-phosphonato-beta-D-fructofuranose in the cytosol. UTP:D-fructose-6-phosphate 1-phosphotransferase (EC 2.7.1.11), encoded by NC_019748_1_637072_636005.
- 6-O-phosphonato-alpha-D-glucopyranose <-> 6-O-phosphonato-beta-D-fructofuranose in the cytosol. alpha-D-Glucose 6-phosphate ketol-isomerase (EC 5.3.1.9), encoded by NC_019748_1_2183164_2184684.
- ATP + 6-O-phosphonato-beta-D-fructofuranose -> H+ + ADP + 1,6-di-O-phosphonato-beta-D-fructofuranose in the cytosol. ATP:D-fructose-6-phosphate 1-phosphotransferase (EC 2.7.1.11), encoded by NC_019748_1_637072_636005.
- CTP + Sedoheptulose7-phosphate -> H+ + CDP + Sedoheptulose 1,7-bisphosphate in the cytosol. CTP:Sedoheptulose 7-phosphate 1-phosphotransferase (EC 2.7.1.11), encoded by NC_019748_1_637072_636005.
- CTP + D-Tagatose 6-phosphate -> H+ + CDP + D-Tagatose 1,6-biphosphate in the cytosol. CTP:D-Tagatose 6-phosphate 1-phosphotransferase (EC 2.7.1.11), encoded by NC_019748_1_637072_636005. KEGG R03237; MetaNetX MNXR108039.
- H+ + UDP + Phosphoenolpyruvate -> Pyruvate + UTP in the cytosol. UTP:pyruvate 2-O-phosphotransferase (EC 2.7.1.40), encoded by NC_019748_1_1276876_1275155 or NC_019748_1_433252_431846. KEGG R00659; MetaNetX MNXR103372.
- UTP + Sedoheptulose7-phosphate -> H+ + UDP + Sedoheptulose 1,7-bisphosphate in the cytosol. UTP:Sedoheptulose 7-phosphate 1-phosphotransferase (EC 2.7.1.11), encoded by NC_019748_1_637072_636005.
- UTP + D-Tagatose 6-phosphate -> H+ + UDP + D-Tagatose 1,6-biphosphate in the cytosol. UTP:D-Tagatose 6-phosphate 1-phosphotransferase (EC 2.7.1.11), encoded by NC_019748_1_637072_636005. KEGG R03238; MetaNetX MNXR108040.
- H+ + Phosphoenolpyruvate + dADP -> Pyruvate + dATP in the cytosol. dATP:pyruvate 2-O-phosphotransferase (EC 2.7.1.40), encoded by NC_019748_1_1276876_1275155 or NC_019748_1_433252_431846. KEGG R01138; MetaNetX MNXR97145.
- H+ + Phosphoenolpyruvate + dGDP -> Pyruvate + dGTP in the cytosol. dGTP:pyruvate 2-O-phosphotransferase (EC 2.7.1.40), encoded by NC_019748_1_1276876_1275155 or NC_019748_1_433252_431846. KEGG R01858; MetaNetX MNXR95613.
- H+ + Phosphoenolpyruvate + NDP -> Pyruvate + NTP in the cytosol. NTP:pyruvate O2-phosphotransferase (EC 2.7.1.40), encoded by NC_019748_1_1276876_1275155 or NC_019748_1_433252_431846. KEGG R02320; MetaNetX MNXR107441.
- H2O + DPG -> Phosphate + 2 H+ + 3-Phosphoglycerate in the cytosol. 2,3-bisphospho-D-glycerate 2-phosphohydrolase (EC 5.4.2.11, 3.1.3.13), no gene assigned.
- 2-Phospho-D-glycerate <-> 3-Phosphoglycerate in the cytosol. 2-Phospho-D-glycerate 2,3-phosphomutase (EC 5.4.2.12), encoded by NC_019748_1_3184955_3186481. KEGG R01518; MetaNetX MNXR102547.
- ATP + Sedoheptulose7-phosphate -> H+ + ADP + Sedoheptulose 1,7-bisphosphate in the cytosol. ATP:Sedoheptulose 7-phosphate 1-phosphotransferase (EC 2.7.1.11), encoded by NC_019748_1_637072_636005. KEGG R01843; MetaNetX MNXR102510.
- D-glucose-6-phosphate <-> beta-D-Glucose 6-phosphate in the cytosol. alpha-D-Glucose 6-phosphate ketol-isomerase (EC 5.3.1.9), encoded by NC_019748_1_2183164_2184684.
- ATP + D-Tagatose 6-phosphate -> H+ + ADP + D-Tagatose 1,6-biphosphate in the cytosol. ATP:D-tagatose-6-phosphate 1-phosphotransferase (EC 2.7.1.11), encoded by NC_019748_1_637072_636005. KEGG R03236; MetaNetX MNXR102509.
- 3-Phospho-D-erythronate <-> H2O + Phosphoenol-4-deoxy-3-tetrulosonate in the cytosol. 3-Phospho-D-erythronate hydro-lyase (EC 4.2.1.11), encoded by NC_019748_1_716775_718037. KEGG R04206; MetaNetX MNXR108733.